One subsystem of MD3 (SystemsBioinformatics/pub-data), a genome-scale metabolic model of Lactiplantibacillus plantarum WCFS1: 4 reactions and 2 genes.

- DTDP 6 deoxy L mannose + NADP+ <-> DTDP-4-dehydro-6-deoxy-L-mannose + H+ + NADPH in the cytosol. DTDP 4 dehydrorhamnose reductase, encoded by lp_1190.
- Beta D-Galactose -> D-Galactose in the cytosol. Aldose 1-epimerase (galactose) (EC 5.1.3.3), encoded by lp_3487.
- Alpha D-glucose <-> D-Glucose in the cytosol. Aldose 1-epimerase (EC 5.1.3.3), encoded by lp_3487.
- D-Glucose (glc__bD[c]) -> D-Glucose (glc__D[c]) in the cytosol. Aldose 1-epimerase (glucose), encoded by lp_3487.

Genes: lp_1190, lp_3487

Subsystem: Carbohydrate Metabolism